AGORA2 Escherichia coli P0304816 15: Galactose metabolism
Organism: Escherichia coli P0304816 15
11 reactions and 11 genes.

1. galactonate dehydratase, EC 4.2.1.6
   D-Galactonate => 2-Dehydro-3-deoxy-D-galactonate + Water  (cytosol)
   Genes: ECP030481615_RS20085

2. 2-dehydro-3-deoxygalactonokinase, EC 2.7.1.58
   2-Dehydro-3-deoxy-D-galactonate + ATP => 2-Dehydro-3-deoxy-D-galactonate 6-phosphate + ADP + proton  (cytosol)
   Genes: ECP030481615_RS20095

3. 2-dehydro-3-deoxy-6-phosphogalactonate aldolase, EC 4.1.2.21
   2-Dehydro-3-deoxy-D-galactonate 6-phosphate <=> Glyceraldehyde 3-phosphate + Pyruvate  (cytosol)
   Genes: ECP030481615_RS20090

4. Tagatose-bisphosphate aldolase, EC 4.1.2.40
   D-Tagatose 1,6-biphosphate <=> Dihydroxyacetone phosphate + Glyceraldehyde 3-phosphate  (cytosol)
   Genes: ECP030481615_RS17080

5. Galactitol-1-phosphate dehydrogenase, EC 1.1.1.251
   Galactitol 1-phosphate + Nicotinamide adenine dinucleotide <=> proton + Nicotinamide adenine dinucleotide - reduced + D-Tagatose 6-phosphate  (cytosol)
   Genes: ECP030481615_RS11300

6. b-galactosidase, EC 3.2.1.23
   Water + Lactose => D-Galactose + D-glucose  (cytosol)
   Genes: ECP030481615_RS01780

7. Galactokinase, EC 2.7.1.6
   ATP + D-Galactose => ADP + D-galactopyranose 1-phosphate + proton  (cytosol)
   Genes: ECP030481615_RS12850

8. Galactose-1-Phosphate Uridylyltransferase, EC 2.7.7.10, 2.7.7.64
   D-galactopyranose 1-phosphate + proton + UTP <=> Diphosphate + UDP-D-galactose(2-)  (cytosol)
   Genes: ECP030481615_RS12855

9. UDPglucose 4-Epimerase, EC 5.1.3.2
   UDPglucose <=> UDP-D-galactose(2-)  (cytosol)
   Genes: ECP030481615_RS12860

10. UDPglucose-Hexose-1-Phosphate Uridylyltransferase, EC 2.7.7.12
   D-galactopyranose 1-phosphate + UDPglucose <=> D-Glucose 1-phosphate + UDP-D-galactose(2-)  (cytosol)

11. UTP-Glucose-1-Phosphate Uridylyltransferase, EC 2.7.7.9
   D-Glucose 1-phosphate + proton + UTP <=> Diphosphate + UDPglucose  (cytosol)
   Genes: ECP030481615_RS11075 or ECP030481615_RS06990